Pyrimidine metabolism in Calothrix sp. PCC 6303
Subsystem of Path2Models BMID000000142425, a genome-scale metabolic model of Calothrix sp. PCC 6303. It holds 38 reactions and 35 genes.
The model assigns no subsystems; reactions are grouped by the KEGG pathway of their KEGG reaction, so a group may be only a fragment of its pathway. Arrows are two-way because the pipeline did not curate directions.

- UDP + ADP <-> ATP + UMP(2-) in the intracellular. ATP:UMP phosphotransferase (EC 2.7.4.14, 2.7.4.22, 2.7.4.25, 2.7.4.4), encoded by Cal6303_4846 or Cal6303_1434.
- uracil + 5-phosphoribosyl diphosphate <-> diphosphate(3-) + UMP(2-) in the intracellular. UMP:diphosphate phospho-alpha-D-ribosyltransferase (EC 2.4.2.9), encoded by Cal6303_5010 or Cal6303_5346.
- orotate + 5-phosphoribosyl diphosphate <-> diphosphate(3-) + orotidine 5'-phosphate(3-) in the intracellular. Orotidine-5'-phosphate:diphosphate phospho-alpha-D-ribosyl-transferase (EC 2.4.2.10), encoded by Cal6303_0667.
- H(+) + orotidine 5'-phosphate(3-) <-> CO(2) + UMP(2-) in the intracellular. orotidine-5'-phosphate carboxy-lyase (UMP-forming) (EC 4.1.1.23), encoded by Cal6303_5097.
- H2O + UMP(2-) <-> uridine + phosphate in the intracellular. Uridine 5'-monophosphate phosphohydrolase (EC 3.1.3.1, 3.1.3.2, 3.1.3.25, 3.1.3.31, 3.1.3.5, 3.1.4.16), encoded by Cal6303_3621 or Cal6303_4232.
- uridine + phosphate <-> uracil + alpha-D-ribose 1-phosphate(2-) in the intracellular. Uridine:phosphate alpha-D-ribosyltransferase (EC 2.4.2.2, 2.4.2.3), encoded by Cal6303_1625.
- H(+) + diphosphate(3-) + UMP(2-) <-> UTP (3-) + H2O in the intracellular. Uridine triphosphate pyrophosphohydrolase (EC 3.1.3.31, 3.1.4.1, 3.6.1.19, 3.6.1.23, 3.6.1.8, 3.6.1.9), encoded by Cal6303_1586 or Cal6303_4468.
- diphosphate(3-) + A 3'-phosphopolynucleotide <-> UTP (3-) + A 3'-phosphopolynucleotide in the intracellular. UTP:RNA uridylyltransferase (EC 2.7.7.48, 2.7.7.52, 2.7.7.6), encoded by Cal6303_3023 or Cal6303_3024 or Cal6303_3025 or Cal6303_5164 or Cal6303_5366.
- UDP + A 3'-phosphopolynucleotide <-> A 3'-phosphopolynucleotide + phosphate in the intracellular. polyribonucleotide:phosphate uridylyltransferase (EC 2.7.7.8), encoded by Cal6303_3263.
- A 3'-phosphopolynucleotide + CTP(3-) <-> diphosphate(3-) + A 3'-phosphopolynucleotide in the intracellular. CTP:RNA cytidylyltransferase (DNA-directed) (EC 2.7.7.48, 2.7.7.6), encoded by Cal6303_3023 or Cal6303_3024 or Cal6303_3025 or Cal6303_5164 or Cal6303_5366.
- CDP + A 3'-phosphopolynucleotide <-> A 3'-phosphopolynucleotide + phosphate in the intracellular. polyribonucleotide:phosphate cytidylyltransferase (EC 2.7.7.8), encoded by Cal6303_3263.
- diphosphate(3-) + DNA <-> dCTP(3-) + DNA in the intracellular. Deoxycytidine triphosphate:DNA deoxynucleotidyltransferase (DNA-directed) (EC 2.7.7.7), encoded by Cal6303_0709 or Cal6303_1613 or Cal6303_1913 or Cal6303_3705 or Cal6303_4735 or Cal6303_5555 or Cal6303_5611.
- H(+) + ATP + dCDP <-> dCTP(3-) + ADP in the intracellular. ATP:dCDP phosphotransferase (EC 2.7.4.6), encoded by Cal6303_1078.
- H(+) + H2O + dCTP(3-) <-> NH4(+) + dUTP(3-) in the intracellular. dCTP aminohydrolase (EC 3.5.4.13, 3.5.4.14), encoded by Cal6303_4707.
- H(+) + ATP + dUDP <-> dUTP(3-) + ADP in the intracellular. ATP:dUDP phosphotransferase (EC 2.7.4.6), encoded by Cal6303_1078.
- H2O + dUTP(3-) <-> H(+) + diphosphate(3-) + dUMP in the intracellular. dUTP nucleotidohydrolase (EC 3.6.1.19, 3.6.1.23), encoded by Cal6303_1586 or Cal6303_4468.
- dUDP + ADP <-> dUMP + ATP in the intracellular. ATP:dUMP phosphotransferase (EC 2.7.4.14, 2.7.4.22, 2.7.4.25, 2.7.4.4, 2.7.4.9, 2.7.4.-), encoded by Cal6303_1612.
- diphosphate(3-) + DNA <-> dTTP(3-) + DNA in the intracellular. deoxythymidine triphosphate:DNA deoxynucleotidyltransferase (DNA-directed) (EC 2.7.7.7), encoded by Cal6303_0709 or Cal6303_1613 or Cal6303_1913 or Cal6303_3705 or Cal6303_4735 or Cal6303_5555 or Cal6303_5611.
- H(+) + dTDP + ATP <-> dTTP(3-) + ADP in the intracellular. ATP:dTDP phosphotransferase (EC 2.7.4.6), encoded by Cal6303_1078.
- H(+) + H2O + CTP(3-) <-> UTP (3-) + NH4(+) in the intracellular. CTP aminohydrolase (EC 3.5.4.13), encoded by Cal6303_4707.
- 2 H(+) + CTP(3-) + ADP + phosphate <-> UTP (3-) + NH4(+) + ATP in the intracellular. UTP:ammonia ligase (ADP-forming) (EC 6.3.4.2), encoded by Cal6303_3652.
- H(+) + UDP + ATP <-> UTP (3-) + ADP in the intracellular. ATP:UDP phosphotransferase (EC 2.7.4.6), encoded by Cal6303_1078.
- 2 H(+) + CTP(3-) + ADP + L-glutamate + phosphate <-> UTP (3-) + H2O + ATP + L-glutamine zwitterion in the intracellular. UTP:L-glutamine amido-ligase (ADP-forming) (EC 6.3.4.2), encoded by Cal6303_3652.
- H2O + 2 ATP + L-glutamine zwitterion + bicarbonate <-> 2 H(+) + carbamoyl phosphate(2-) + 2 ADP + L-glutamate + phosphate in the intracellular. hydrogen-carbonate:L-glutamine amido-ligase (ADP-forming, carbamate-phosphorylating) (EC 6.3.5.5), encoded by Cal6303_1530 or Cal6303_4660.
- H(+) + N-carbamoyl-L-aspartate(2-) + phosphate <-> carbamoyl phosphate(2-) + L-aspartate(1-) in the intracellular. carbamoyl-phosphate:L-aspartate carbamoyltransferase (EC 2.1.3.2), encoded by Cal6303_1232.
- orotate + succinate(2-) <-> (S)-dihydroorotate + fumarate(2-) in the intracellular. (S)-dihydroorotate:fumarate oxidoreductase (EC 1.3.98.1), encoded by Cal6303_5332.
- H2O + (S)-dihydroorotate <-> H(+) + N-carbamoyl-L-aspartate(2-) in the intracellular. (S)-dihydroorotate amidohydrolase (EC 3.5.2.3), encoded by Cal6303_4271 or Cal6303_4948.
- orotate + a quinol <-> a quinone + (S)-dihydroorotate in the intracellular. (S)-dihydroorotate:quinone oxidoreductase (EC 1.3.5.2), encoded by Cal6303_5332.
- H(+) + NADH(2-) + orotate <-> (S)-dihydroorotate + NAD(+) in the intracellular. (S)-dihydroorotate:NAD+ oxidoreductase (EC 1.3.1.14, 1.3.3.2, 1.3.99.11), encoded by Cal6303_5332.
- H(+) + CDP + ATP <-> CTP(3-) + ADP in the intracellular. ATP:CDP phosphotransferase (EC 2.7.4.3, 2.7.4.6), encoded by Cal6303_1078.
- CDP + ADP <-> ATP + CMP in the intracellular. ATP:CMP phosphotransferase (EC 2.7.4.14, 2.7.4.25, 2.7.4.3), encoded by Cal6303_1434.
- H2O + CMP <-> cytidine + phosphate in the intracellular. Cytidine-5'-monophosphate phosphohydrolase (EC 3.1.3.1, 3.1.3.2, 3.1.3.5), encoded by Cal6303_3621 or Cal6303_4232.
- H(+) + thioredoxin disulfide + NADPH <-> thioredoxin + NADP(+) in the intracellular. NADPH:oxidized-thioredoxin oxidoreductase (EC 1.6.4.5, 1.8.1.9), encoded by Cal6303_5434.
- dCDP + ADP <-> dCMP(2-) + ATP in the intracellular. ATP:dCMP phosphotransferase (EC 2.7.4.14, 2.7.4.25, 2.7.4.-), encoded by Cal6303_1434.
- H2O + dCMP(2-) <-> 2'-deoxycytidine + phosphate in the intracellular. 2'-Deoxycytidine 5'-monophosphate phosphohydrolase (EC 3.1.3.-, 3.1.3.5), encoded by Cal6303_3621 or Cal6303_4232.
- H2O + dCDP <-> H(+) + dCMP(2-) + phosphate in the intracellular. dCDP nucleotidohydrolase (EC 3.6.1.12, 3.6.1.15, 3.6.1.19, 3.6.1.6, 3.6.1.9), encoded by Cal6303_1434.
- dTDP + ADP <-> dTMP + ATP in the intracellular. ATP:dTMP phosphotransferase (EC 2.7.4.12, 2.7.4.9), encoded by Cal6303_1612.
- H2O + dTMP <-> thymidine + phosphate in the intracellular. Thymidylate 5'-phosphohydrolase (EC 3.1.3.35, 3.1.3.5), encoded by Cal6303_3621 or Cal6303_4232.